AGORA2 Escherichia coli HM65: Glycerophospholipid metabolism (part 2 of 2)
Organism: Escherichia coli HM65
202 reactions and 73 genes.

- H+ + Phosphatidylserine (14-methyl-hexadecanoyl, anteiso-C17) → CO2 + Phosphatidylethanolamine (14-methyl-hexadecanoyl, anteiso-C17) in the cytosol. anteisoheptadecanoyl-phosphatidylserine decarboxylase (EC 4.1.1.65), encoded by HM65_RS17315 or WP_000934942.1.
- Glycerol 3-phosphate + H+ + fa1coa,Iso-C14:0 CoA Isotetradecanoyl-CoA → 1-isotetradecanoyl-sn-glycerol 3-phosphate (12-methyl-tridecanoyl, iso-C14) + CoA in the cytosol. isotetradecanoyl-glycerol-3-phosphate O-acyltransferase (EC 2.3.1.15), encoded by (HM65_RS18000 or WP_001272796.1) or (HM65_RS08615 and HM65_RS19635).
- 1-isotetradecanoyl-sn-glycerol 3-phosphate (12-methyl-tridecanoyl, iso-C14) + fa1coa,Iso-C14:0 CoA Isotetradecanoyl-CoA → CoA + H+ + 1,2-diisotetradecanoyl-sn-glycerol 3-phosphate (12-methyl-tridecanoyl, iso-C14) in the cytosol. isotetradecanoyl-1-acylglycerol-3-phosphate O-acyltransferase (EC 2.3.1.51), encoded by HM65_RS08870 or WP_000965712.1 or WP_001443202.1.
- CTP + H+ + 1,2-diisotetradecanoyl-sn-glycerol 3-phosphate (12-methyl-tridecanoyl, iso-C14) → CDP-1,2-diisotetradecanoylglycerol (12-methyl-tridecanoyl, iso-C14) + Diphosphate in the cytosol. isotetradecanoyl-phosphatidate cytidylyltransferase (EC 2.7.7.41), encoded by HM65_RS11900 or WP_000922441.1.
- CDP-1,2-diisotetradecanoylglycerol (12-methyl-tridecanoyl, iso-C14) + Glycerol 3-phosphate → CMP + H+ + Phosphatidylglycerophosphate (12-methyltridecanoyl, iso-C14) in the cytosol. isotetradecanoyl-CDPdiacylglycerolsn-glycerol-3-phosphate 3-phosphatidyltransferase (EC 2.7.8.5), encoded by WP_001160187.1 or HM65_RS02120.
- H2O + Phosphatidylglycerophosphate (12-methyltridecanoyl, iso-C14) → Phosphatidylglycerol (12-methyltridecanoyl, iso-C14) + phosphate in the cytosol. isotetradecanoyl-Phosphatidylglycerophosphate phosphohydrolase (EC 3.1.3.27), encoded by (HM65_RS12785 or WP_000154049.1) or (HM65_RS13755 or WP_001256550.1).
- CDP-1,2-diisotetradecanoylglycerol (12-methyl-tridecanoyl, iso-C14) + L-serine → CMP + H+ + Phosphatidylserine (12-methyl-tridecanoyl, iso-C14) in the cytosol. isotetradecanoyl-CDPdiacylglycerol-serine O-phosphatidyltransferase (EC 2.7.8.8), encoded by HM65_RS05235.
- H+ + Phosphatidylserine (12-methyl-tridecanoyl, iso-C14) → CO2 + Phosphatidylethanolamine (12-methyl-tridecanoyl, iso-C14) in the cytosol. isotetradecanoyl-phosphatidylserine decarboxylase (EC 4.1.1.65), encoded by HM65_RS17315 or WP_000934942.1.
- Glycerol 3-phosphate + H+ + fa3coa,Iso-C15:0 CoA Isopentadecanoyl-CoA → 1-isopentadecanoyl-sn-glycerol 3-phosphate (13-methyl-tetradecanoyl, iso-C15) + CoA in the cytosol. isopentadecanoyl-glycerol-3-phosphate O-acyltransferase (EC 2.3.1.15), encoded by (HM65_RS18000 or WP_001272796.1) or (HM65_RS08615 and HM65_RS19635).
- 1-isopentadecanoyl-sn-glycerol 3-phosphate (13-methyl-tetradecanoyl, iso-C15) + fa3coa,Iso-C15:0 CoA Isopentadecanoyl-CoA → CoA + H+ + 1,2-diisopentadecanoyl-sn-glycerol 3-phosphate (13-methyl-tetradecanoyl, iso-C15) in the cytosol. isopentadecanoyl-1-acylglycerol-3-phosphate O-acyltransferase (EC 2.3.1.51), encoded by HM65_RS08870 or WP_000965712.1 or WP_001443202.1.
- CTP + H+ + 1,2-diisopentadecanoyl-sn-glycerol 3-phosphate (13-methyl-tetradecanoyl, iso-C15) → CDP-1,2-diisopentadecanoylglycerol (13-methyl-tetradecanoyl, iso-C15) + Diphosphate in the cytosol. isopentadecanoyl-phosphatidate cytidylyltransferase (EC 2.7.7.41), encoded by WP_000922441.1 or HM65_RS11900.
- CDP-1,2-diisopentadecanoylglycerol (13-methyl-tetradecanoyl, iso-C15) + Glycerol 3-phosphate → CMP + H+ + Phosphatidylglycerophosphate (13-methyltetradecanoyl, iso-C15) in the cytosol. isopentadecanoyl-CDPdiacylglycerolsn-glycerol-3-phosphate 3-phosphatidyltransferase (EC 2.7.8.5), encoded by HM65_RS02120 or WP_001160187.1.
- H2O + Phosphatidylglycerophosphate (13-methyltetradecanoyl, iso-C15) → Phosphatidylglycerol (13-methyltetradecanoyl, iso-C15) + phosphate in the cytosol. isopentadecanoyl-Phosphatidylglycerophosphate phosphohydrolase (EC 3.1.3.27), encoded by (WP_000154049.1 or HM65_RS12785) or (WP_001256550.1 or HM65_RS13755).
- CDP-1,2-diisopentadecanoylglycerol (13-methyl-tetradecanoyl, iso-C15) + L-serine → CMP + H+ + Phosphatidylserine (13-methyl-tetradecanoyl, iso-C15) in the cytosol. isopentadecanoyl-CDPdiacylglycerol-serine O-phosphatidyltransferase (EC 2.7.8.8), encoded by HM65_RS05235.
- H+ + Phosphatidylserine (13-methyl-tetradecanoyl, iso-C15) → CO2 + Phosphatidylethanolamine (13-methyl-tetradecanoyl, iso-C15) in the cytosol. isopentadecanoyl-phosphatidylserine decarboxylase (EC 4.1.1.65), encoded by HM65_RS17315 or WP_000934942.1.
- Glycerol 3-phosphate + H+ + fa6coa,Iso-C16:0 CoA Isohexadecanoyl-CoA → 1-isohexadecanoyl-sn-glycerol 3-phosphate (14-methyl-pentadecanoyl, iso-C16) + CoA in the cytosol. isohexadecanoyl-glycerol-3-phosphate O-acyltransferase (EC 2.3.1.15), encoded by (HM65_RS18000 or WP_001272796.1) or (HM65_RS19635 and HM65_RS08615).
- 1-isohexadecanoyl-sn-glycerol 3-phosphate (14-methyl-pentadecanoyl, iso-C16) + fa6coa,Iso-C16:0 CoA Isohexadecanoyl-CoA → CoA + H+ + 1,2-diisohexadecanoyl-sn-glycerol 3-phosphate (14-methyl-pentadecanoyl, iso-C16) in the cytosol. isohexadecanoyl-1-acylglycerol-3-phosphate O-acyltransferase (EC 2.3.1.51), encoded by HM65_RS08870 or WP_001443202.1 or WP_000965712.1.
- CTP + H+ + 1,2-diisohexadecanoyl-sn-glycerol 3-phosphate (14-methyl-pentadecanoyl, iso-C16) → CDP-1,2-diisohexadecanoylglycerol (14-methyl-pentadecanoyl, iso-C16) + Diphosphate in the cytosol. isohexadecanoyl-phosphatidate cytidylyltransferase (EC 2.7.7.41), encoded by HM65_RS11900 or WP_000922441.1.
- CDP-1,2-diisohexadecanoylglycerol (14-methyl-pentadecanoyl, iso-C16) + Glycerol 3-phosphate → CMP + H+ + Phosphatidylglycerophosphate (14-methylpentadecanoyl, iso-C16) in the cytosol. isohexadecanoyl-CDPdiacylglycerolsn-glycerol-3-phosphate 3-phosphatidyltransferase (EC 2.7.8.5), encoded by WP_001160187.1 or HM65_RS02120.
- H2O + Phosphatidylglycerophosphate (14-methylpentadecanoyl, iso-C16) → Phosphatidylglycerol (14-methylpentadecanoyl, iso-C16) + phosphate in the cytosol. isohexadecanoyl-Phosphatidylglycerophosphate phosphohydrolase (EC 3.1.3.27), encoded by (HM65_RS12785 or WP_000154049.1) or (HM65_RS13755 or WP_001256550.1).
- CDP-1,2-diisohexadecanoylglycerol (14-methyl-pentadecanoyl, iso-C16) + L-serine → CMP + H+ + Phosphatidylserine (14-methyl-pentadecanoyl, iso-C16) in the cytosol. isohexadecanoyl-CDPdiacylglycerol-serine O-phosphatidyltransferase (EC 2.7.8.8), encoded by HM65_RS05235.
- H+ + Phosphatidylserine (14-methyl-pentadecanoyl, iso-C16) → CO2 + Phosphatidylethanolamine (14-methyl-pentadecanoyl, iso-C16) in the cytosol. isohexadecanoyl-phosphatidylserine decarboxylase (EC 4.1.1.65), encoded by HM65_RS17315 or WP_000934942.1.
- Glycerol 3-phosphate + fa11coa, Iso-C17:0 CoA Isoheptadecanoyl-CoA → 1-isoheptadecanoyl-sn-glycerol 3-phosphate (15-methyl-hexadecanoyl, iso-C17) + CoA in the cytosol. isoheptadecanoyl-glycerol-3-phosphate O-acyltransferase (EC 2.3.1.15), encoded by (WP_001272796.1 or HM65_RS18000) or (HM65_RS08615 and HM65_RS19635).
- 1-isoheptadecanoyl-sn-glycerol 3-phosphate (15-methyl-hexadecanoyl, iso-C17) + fa11coa, Iso-C17:0 CoA Isoheptadecanoyl-CoA → CoA + 1,2-diisoheptadecanoyl-sn-glycerol 3-phosphate (15-methyl-hexadecanoyl, iso-C17) in the cytosol. isoheptadecanoyl-1-acylglycerol-3-phosphate O-acyltransferase (EC 2.3.1.51), encoded by HM65_RS08870 or WP_000965712.1 or WP_001443202.1.
- CTP + H+ + 1,2-diisoheptadecanoyl-sn-glycerol 3-phosphate (15-methyl-hexadecanoyl, iso-C17) → CDP-1,2-diisoheptadecanoylglycerol (15-methyl-hexadecanoyl, iso-C17) + Diphosphate in the cytosol. isoheptadecanoyl-phosphatidate cytidylyltransferase (EC 2.7.7.41), encoded by HM65_RS11900 or WP_000922441.1.
- CDP-1,2-diisoheptadecanoylglycerol (15-methyl-hexadecanoyl, iso-C17) + Glycerol 3-phosphate → CMP + H+ + Phosphatidylglycerophosphate (15-methyl-hexadecanoyl, iso-C17) in the cytosol. isoheptadecanoyl-CDPdiacylglycerolsn-glycerol-3-phosphate 3-phosphatidyltransferase (EC 2.7.8.5), encoded by HM65_RS02120 or WP_001160187.1.
- H2O + Phosphatidylglycerophosphate (15-methyl-hexadecanoyl, iso-C17) → Phosphatidylglycerol (15-methyl-hexadecanoyl, iso-C17) + phosphate in the cytosol. isoheptadecanoyl-Phosphatidylglycerophosphate phosphohydrolase (EC 3.1.3.27), encoded by (WP_000154049.1 or HM65_RS12785) or (WP_001256550.1 or HM65_RS13755).
- CDP-1,2-diisoheptadecanoylglycerol (15-methyl-hexadecanoyl, iso-C17) + L-serine → CMP + H+ + Phosphatidylserine (15-methyl-hexadecanoyl, iso-C17) in the cytosol. isoheptadecanoyl-CDPdiacylglycerol-serine O-phosphatidyltransferase (EC 2.7.8.8), encoded by HM65_RS05235.
- H+ + Phosphatidylserine (15-methyl-hexadecanoyl, iso-C17) → CO2 + Phosphatidylethanolamine (15-methyl-hexadecanoyl, iso-C17) in the cytosol. isoheptadecanoyl-phosphatidylserine decarboxylase (EC 4.1.1.65), encoded by WP_000934942.1 or HM65_RS17315.
- Glycerol 3-phosphate + NAD+ ⇌ Dihydroxyacetone phosphate + H+ + NADH in the cytosol. Glycerol-3-Phosphate Dehydrogenase (NAD) (EC 1.1.1.94), encoded by HM65_RS10005 or HM65_RS10005.
- Dihydroxyacetone phosphate + H2O → glycerone + phosphate in the cytosol. Alkaline Phosphatase (EC 3.1.3.1), encoded by WP_000114251.1.
- Acyl coenzyme A + Dihydroxyacetone phosphate ⇌ 1-acylglycerone 3-phosphate(2-) + CoA + H+ in the cytosol. Acyl-CoA:glycerone-phosphate O-acyltransferase, encoded by HM65_RS18190 or WP_001122785.1.
- Glycerol 3-phosphate + NADP+ → Dihydroxyacetone phosphate + H+ + NADPH in the cytosol. glycerol-3-phosphate dehydrogenase (NADP) (EC 1.1.1.94), encoded by HM65_RS10005 or HM65_RS10005.
- Glycerol 3-phosphate + Ubiquinone-8 → Dihydroxyacetone phosphate + Ubiquinol-8 in the cytosol. glycerol-3-phosphate dehydrogenase (ubiquinone-8) (EC 1.1.99.5), encoded by WP_000448157.1.
- Glycerol 3-phosphate + Menaquinone 8 → Dihydroxyacetone phosphate + Menaquinol 8 in the cytosol. glycerol-3-phosphate dehydrogenase (menaquinone-8) (EC 1.1.99.5), encoded by HM65_RS20320 or ((WP_001209935.1 or HM65_RS06780) and HM65_RS06785).
- 2-Demethylmenaquinone 8 + Glycerol 3-phosphate → 2-Demethylmenaquinol 8 + Dihydroxyacetone phosphate in the cytosol. glycerol-3-phosphate dehydrogenase (demethylmenaquinone-8) (EC 1.1.99.5), encoded by HM65_RS20320 or (HM65_RS06785 and (WP_001209935.1 or HM65_RS06780)).
- FAD + Glycerol 3-phosphate → Dihydroxyacetone phosphate + FADH2 in the cytosol. glycerol 3 phosphate dehydrogenase FAD irreversible, encoded by (HM65_RS06780 or WP_001209935.1) or HM65_RS20320 or HM65_RS06785 or WP_000448157.1.
- CDP-1,2-ditetradecanoylglycerol + L-serine → CMP + H+ + phosphatidylserine (ditetradecanoyl, n-C14:0) in the cytosol. Phosphatidylserine syntase (n-C14:0) (EC 2.7.8.8), encoded by HM65_RS05235.
- H+ + phosphatidylserine (ditetradecanoyl, n-C14:0) → CO2 + phosphatidylethanolamine (ditetradecanoyl, n-C14:0) in the cytosol. Phosphatidylserine decarboxylase (n-C14:0) (EC 4.1.1.65), encoded by HM65_RS17315 or WP_000934942.1.
- N-Acyl-L-amino acid + H2O ⇌ R total + H+ + L-2-Amino acid in the cytosol. N-Acyl-L-amino-acid amidohydrolase, encoded by WP_001277801.1.
- 1,2-Diacyl-sn-glycerol (didodecanoyl, n-C12:0) + ATP → ADP + H+ + 1,2-didodecanoyl-sn-glycerol 3-phosphate in the cytosol. diacylglycerol kinase (n-C12:0) (EC 2.7.1.107), encoded by WP_000002907.1 or HM65_RS17995.
- 1,2-Diacyl-sn-glycerol (ditetradecanoyl, n-C14:0) + ATP → ADP + H+ + 1,2-ditetradecanoyl-sn-glycerol 3-phosphate in the cytosol. diacylglycerol kinase (n-C14:0) (EC 2.7.1.107), encoded by HM65_RS17995 or WP_000002907.1.
- 1,2-Diacyl-sn-glycerol (ditetradec-7-enoyl, n-C14:1) + ATP → ADP + H+ + 1,2-ditetradec-7-enoyl-sn-glycerol 3-phosphate in the cytosol. diacylglycerol kinase (n-C14:1) (EC 2.7.1.107), encoded by WP_000002907.1 or HM65_RS17995.
- 1,2-Diacyl-sn-glycerol (dihexadecanoyl, n-C16:0) + ATP → ADP + H+ + 1,2-dihexadecanoyl-sn-glycerol 3-phosphate in the cytosol. diacylglycerol kinase (n-C16:0) (EC 2.7.1.107), encoded by WP_000002907.1 or HM65_RS17995.
- 1,2-Diacyl-sn-glycerol (dihexadec-9-enoyl, n-C16:1) + ATP → ADP + H+ + 1,2-dihexadec-9-enoyl-sn-glycerol 3-phosphate in the cytosol. diacylglycerol kinase (n-C16:1) (EC 2.7.1.107), encoded by WP_000002907.1 or HM65_RS17995.
- 1,2-Diacyl-sn-glycerol (dioctadecanoyl, n-C18:0) + ATP → ADP + H+ + 1,2-dioctadecanoyl-sn-glycerol 3-phosphate in the cytosol. diacylglycerol kinase (n-C18:0) (EC 2.7.1.107), encoded by WP_000002907.1 or HM65_RS17995.
- 1,2-Diacyl-sn-glycerol (dioctadec-11-enoyl, n-C18:1) + ATP → ADP + H+ + 1,2-dioctadec-11-enoyl-sn-glycerol 3-phosphate in the cytosol. diacylglycerol kinase (n-C18:1) (EC 2.7.1.107), encoded by WP_000002907.1 or HM65_RS17995.
- (2-Aminoethyl)phosphonate + CTP + H+ → CMP-2-aminoethylphosphonate + Diphosphate in the cytosol. Ethanolamine-Phosphate Cytidylyltransferase (EC 2.7.7.14), encoded by HM65_RS04820.
- sn-Glycero-3-phosphocholine + H2O → Choline + Glycerol 3-phosphate + H+ in the cytosol. Glycerophosphodiester Phosphodiesterase (Glycerophosphocholine) (EC 3.1.4.2, 3.1.4.46), encoded by (WP_000779093.1 or HM65_RS20470 or WP_000073619.1) or HM65_RS06795.
- Choline + NADP+ ⇌ betaine aldehyde + H+ + NADPH in the cytosol. Choline dehydrogenase (NADP), encoded by HM65_RS13545 or HM65_RS04645 or HM65_RS09915 or HM65_RS16755 or HM65_RS21615 or WP_001058819.1 or HM65_RS23235 or HM65_RS14665 or WP_000234751.1 or WP_001519241.1 or WP_000737378.1.
- cholesterol + Phosphatidylcholine → lysophosphatidylcholine + cholesterol ester in the cytosol. Phosphatidylcholine:Sterol O-Acyltransferase (EC 2.3.1.43), encoded by HM65_RS04175 or WP_000524990.1 or WP_000638121.1.
- 2-Acyl-Sn-Glycero-3-Phosphocholine ⇌ lysophosphatidylcholine in the cytosol. Lysolecithin 2,3-acylmutase, encoded by HM65_RS08070 or WP_000071162.1.
- 1,2-Dianteisoheptadecanoyl-sn-glycerol + ATP → ADP + H+ + 1,2-dianteisoheptadecanoyl-sn-glycerol 3-phosphate (14-methyl-hexadecanoyl, anteiso-C17) in the cytosol. anteisoheptadecanoyl-Diacylglycerol kinase (EC 2.7.1.107), encoded by HM65_RS17995 or WP_000002907.1.
- 1,2-Dianteisopentadecanoyl-sn-glycerol + ATP → ADP + H+ + 1,2-dianteisopentadecanoyl-sn-glycerol 3-phosphate (12-methyl-tetradecanoyl, anteiso-C15) in the cytosol. anteisopentadecanoyl-Diacylglycerol kinase (EC 2.7.1.107), encoded by WP_000002907.1 or HM65_RS17995.
- 1,2-Diisoheptadecanoyl-sn-glycerol + ATP → ADP + H+ + 1,2-diisoheptadecanoyl-sn-glycerol 3-phosphate (15-methyl-hexadecanoyl, iso-C17) in the cytosol. isoheptadecanoyl-Diacylglycerol kinase (EC 2.7.1.107), encoded by WP_000002907.1 or HM65_RS17995.
- 1,2-Diisohexadecanoyl-sn-glycerol + ATP → ADP + H+ + 1,2-diisohexadecanoyl-sn-glycerol 3-phosphate (14-methyl-pentadecanoyl, iso-C16) in the cytosol. isohexadecanoyl-Diacylglycerol kinase (EC 2.7.1.107), encoded by WP_000002907.1 or HM65_RS17995.
- 1,2-Diisopentadecanoyl-sn-glycerol + ATP → ADP + H+ + 1,2-diisopentadecanoyl-sn-glycerol 3-phosphate (13-methyl-tetradecanoyl, iso-C15) in the cytosol. isopentadecanoyl-Diacylglycerol kinase (EC 2.7.1.107), encoded by HM65_RS17995 or WP_000002907.1.
- 1,2-Diisotetradecanoyl-sn-glycerol + ATP → ADP + H+ + 1,2-diisotetradecanoyl-sn-glycerol 3-phosphate (12-methyl-tridecanoyl, iso-C14) in the cytosol. isotetradecanoyl-Diacylglycerol kinase (EC 2.7.1.107), encoded by HM65_RS17995 or WP_000002907.1.
- 1-Acyl-sn-glycero-3-phosphoethanolamine (n-C12:0) + H2O → laurate + sn-Glycero-3-phosphoethanolamine + H+ in the cytosol. Lysophospholipase L1 (2-acylglycerophosphoethanolamine, n-C12:0) (EC 3.1.1.5), encoded by HM65_RS18440 or WP_000487668.1.
- sn-Glycero-3-phosphoethanolamine + H2O → Ethanolamine + Glycerol 3-phosphate + H+ in the cytosol. Glycerophosphodiester phosphodiesterase (Glycerophosphoethanolamine) (EC 3.1.4.46), encoded by (WP_000073619.1 or HM65_RS20470 or WP_000779093.1) or HM65_RS06795.
- 1-Acyl-sn-glycero-3-phosphoethanolamine (n-C14:0) + H2O → sn-Glycero-3-phosphoethanolamine + H+ + tetradecanoate (n-C14:0) in the cytosol. Lysophospholipase L1 (2-acylglycerophosphoethanolamine, n-C14:0) (EC 3.1.1.5), encoded by HM65_RS18440 or WP_000487668.1.
- 1-Acyl-sn-glycero-3-phosphoethanolamine (n-C14:1) + H2O → sn-Glycero-3-phosphoethanolamine + H+ + tetradecenoate (n-C14:1) in the cytosol. Lysophospholipase L1 (2-acylglycerophosphoethanolamine, n-C14:1) (EC 3.1.1.5), encoded by WP_000487668.1 or HM65_RS18440.
- 1-Acyl-sn-glycero-3-phosphoethanolamine (n-C16:0) + H2O → sn-Glycero-3-phosphoethanolamine + H+ + Hexadecanoate (n-C16:0) in the cytosol. Lysophospholipase L1 (2-acylglycerophosphoethanolamine, n-C16:0) (EC 3.1.1.5), encoded by WP_000487668.1 or HM65_RS18440.
- 1-Acyl-sn-glycero-3-phosphoethanolamine (n-C16:1) + H2O → sn-Glycero-3-phosphoethanolamine + H+ + Hexadecenoate (n-C16:1) in the cytosol. Lysophospholipase L1 (2-acylglycerophosphoethanolamine, n-C16:1) (EC 3.1.1.5), encoded by HM65_RS18440 or WP_000487668.1.
- 1-Acyl-sn-glycero-3-phosphoethanolamine (n-C18:0) + H2O → sn-Glycero-3-phosphoethanolamine + H+ + octadecanoate (n-C18:0) in the cytosol. Lysophospholipase L1 (2-acylglycerophosphoethanolamine, n-C18:0) (EC 3.1.1.5), encoded by WP_000487668.1 or HM65_RS18440.
- 1-Acyl-sn-glycero-3-phosphoethanolamine (n-C18:1) + H2O → sn-Glycero-3-phosphoethanolamine + H+ + octadecenoate (n-C18:1) in the cytosol. Lysophospholipase L1 (2-acylglycerophosphoethanolamine, n-C18:1) (EC 3.1.1.5), encoded by WP_000487668.1 or HM65_RS18440.
- 1-Acyl-sn-glycero-3-phosphoglycerol (n-C12:0) + H2O → laurate + Glycerophosphoglycerol + H+ in the cytosol. Lysophospholipase L1 (2-acylglycerophosphoglycerol, n-C12:0) (EC 3.1.1.5), encoded by HM65_RS18440 or WP_000487668.1.
- Glycerophosphoglycerol + H2O → Glycerol 3-phosphate + Glycerol + H+ in the cytosol. Glycerophosphodiester phosphodiesterase (Glycerophosphoglycerol) (EC 3.1.4.46), encoded by (HM65_RS20470 or WP_000779093.1 or WP_000073619.1) or HM65_RS06795.
- 1-Acyl-sn-glycero-3-phosphoglycerol (n-C14:0) + H2O → Glycerophosphoglycerol + H+ + tetradecanoate (n-C14:0) in the cytosol. Lysophospholipase L1 (2-acylglycerophosphoglycerol, n-C14:0) (EC 3.1.1.5), encoded by WP_000487668.1 or HM65_RS18440.
- 1-Acyl-sn-glycero-3-phosphoglycerol (n-C14:1) + H2O → Glycerophosphoglycerol + H+ + tetradecenoate (n-C14:1) in the cytosol. Lysophospholipase L1 (2-acylglycerophosphoglycerol, n-C14:1) (EC 3.1.1.5), encoded by HM65_RS18440 or WP_000487668.1.
- 1-Acyl-sn-glycero-3-phosphoglycerol (n-C16:0) + H2O → Glycerophosphoglycerol + H+ + Hexadecanoate (n-C16:0) in the cytosol. Lysophospholipase L1 (2-acylglycerophosphoglycerol, n-C16:0) (EC 3.1.1.5), encoded by WP_000487668.1 or HM65_RS18440.
- 1-Acyl-sn-glycero-3-phosphoglycerol (n-C16:1) + H2O → Glycerophosphoglycerol + H+ + Hexadecenoate (n-C16:1) in the cytosol. Lysophospholipase L1 (2-acylglycerophosphoglycerol, n-C16:1) (EC 3.1.1.5), encoded by WP_000487668.1 or HM65_RS18440.
- 1-Acyl-sn-glycero-3-phosphoglycerol (n-C18:0) + H2O → Glycerophosphoglycerol + H+ + octadecanoate (n-C18:0) in the cytosol. Lysophospholipase L1 (2-acylglycerophosphoglycerol, n-C18:0) (EC 3.1.1.5), encoded by WP_000487668.1 or HM65_RS18440.
- 1-Acyl-sn-glycero-3-phosphoglycerol (n-C18:1) + H2O → Glycerophosphoglycerol + H+ + octadecenoate (n-C18:1) in the cytosol. Lysophospholipase L1 (2-acylglycerophosphoglycerol, n-C18:1) (EC 3.1.1.5), encoded by WP_000487668.1 or HM65_RS18440.
- 2-dodecanoyl-sn-glycerol 3-phosphate + H2O → laurate + Glycerol 3-phosphate + 2 H+ in the cytosol. Lysophospholipase L2 (2-acylglycerophosphotidate, n-C12:0) (EC 3.1.1.5), encoded by HM65_RS18440 or WP_000487668.1.
- 2-tetradecanoyl-sn-glycerol 3-phosphate + H2O → Glycerol 3-phosphate + 2 H+ + tetradecanoate (n-C14:0) in the cytosol. Lysophospholipase L2 (2-acylglycerophosphotidate, n-C14:0) (EC 3.1.1.5), encoded by WP_000487668.1 or HM65_RS18440.
- 2-tetradec-7-enoyl-sn-glycerol 3-phosphate + H2O → Glycerol 3-phosphate + 2 H+ + tetradecenoate (n-C14:1) in the cytosol. Lysophospholipase L2 (2-acylglycerophosphotidate, n-C14:1) (EC 3.1.1.5), encoded by HM65_RS18440 or WP_000487668.1.
- 2-hexadecanoyl-sn-glycerol 3-phosphate + H2O → Glycerol 3-phosphate + 2 H+ + Hexadecanoate (n-C16:0) in the cytosol. Lysophospholipase L2 (2-acylglycerophosphotidate, n-C16:0) (EC 3.1.1.5), encoded by HM65_RS18440 or WP_000487668.1.
- 2-hexadec-9-enoyl-sn-glycerol 3-phosphate + H2O → Glycerol 3-phosphate + 2 H+ + Hexadecenoate (n-C16:1) in the cytosol. Lysophospholipase L2 (2-acylglycerophosphotidate, n-C16:1) (EC 3.1.1.5), encoded by WP_000487668.1 or HM65_RS18440.
- 2-octadecanoyl-sn-glycerol 3-phosphate + H2O → Glycerol 3-phosphate + 2 H+ + octadecanoate (n-C18:0) in the cytosol. Lysophospholipase L2 (2-acylglycerophosphotidate, n-C18:0) (EC 3.1.1.5), encoded by WP_000487668.1 or HM65_RS18440.
- 2-octadec-11-enoyl-sn-glycerol 3-phosphate + H2O → Glycerol 3-phosphate + 2 H+ + octadecenoate (n-C18:1) in the cytosol. Lysophospholipase L2 (2-acylglycerophosphotidate, n-C18:1) (EC 3.1.1.5), encoded by HM65_RS18440 or WP_000487668.1.
- 2-Acyl-sn-glycero-3-phosphoethanolamine (n-C12:0) + H2O → laurate + sn-Glycero-3-phosphoethanolamine + H+ in the cytosol. Lysophospholipase L2 (2-acylglycerophosphoethanolamine, n-C12:0) (EC 3.1.1.5), encoded by WP_000487668.1 or HM65_RS18440.
- 2-Acyl-sn-glycero-3-phosphoethanolamine (n-C14:0) + H2O → sn-Glycero-3-phosphoethanolamine + H+ + tetradecanoate (n-C14:0) in the cytosol. Lysophospholipase L2 (2-acylglycerophosphoethanolamine, n-C14:0) (EC 3.1.1.5), encoded by WP_000487668.1 or HM65_RS18440.
- 2-Acyl-sn-glycero-3-phosphoethanolamine (n-C14:1) + H2O → sn-Glycero-3-phosphoethanolamine + H+ + tetradecenoate (n-C14:1) in the cytosol. Lysophospholipase L2 (2-acylglycerophosphoethanolamine, n-C14:1) (EC 3.1.1.5), encoded by WP_000487668.1 or HM65_RS18440.
- 2-Acyl-sn-glycero-3-phosphoethanolamine (n-C16:0) + H2O → sn-Glycero-3-phosphoethanolamine + H+ + Hexadecanoate (n-C16:0) in the cytosol. Lysophospholipase L2 (2-acylglycerophosphoethanolamine, n-C16:0) (EC 3.1.1.5), encoded by HM65_RS18440 or WP_000487668.1.
- 2-Acyl-sn-glycero-3-phosphoethanolamine (n-C16:1) + H2O → sn-Glycero-3-phosphoethanolamine + H+ + Hexadecenoate (n-C16:1) in the cytosol. Lysophospholipase L2 (2-acylglycerophosphoethanolamine, n-C16:1) (EC 3.1.1.5), encoded by HM65_RS18440 or WP_000487668.1.
- 2-Acyl-sn-glycero-3-phosphoethanolamine (n-C18:0) + H2O → sn-Glycero-3-phosphoethanolamine + H+ + octadecanoate (n-C18:0) in the cytosol. Lysophospholipase L2 (2-acylglycerophosphoethanolamine, n-C18:0) (EC 3.1.1.5), encoded by HM65_RS18440 or WP_000487668.1.
- 2-Acyl-sn-glycero-3-phosphoethanolamine (n-C18:1) + H2O → sn-Glycero-3-phosphoethanolamine + H+ + octadecenoate (n-C18:1) in the cytosol. Lysophospholipase L2 (2-acylglycerophosphoethanolamine, n-C18:1) (EC 3.1.1.5), encoded by HM65_RS18440 or WP_000487668.1.
- 2-Acyl-sn-glycero-3-phosphoglycerol (n-C12:0) + H2O → laurate + Glycerophosphoglycerol + H+ in the cytosol. Lysophospholipase L2 (2-acylglycerophosphoglycerol, n-C12:0) (EC 3.1.1.5), encoded by WP_000487668.1 or HM65_RS18440.
- 2-Acyl-sn-glycero-3-phosphoglycerol (n-C14:0) + H2O → Glycerophosphoglycerol + H+ + tetradecanoate (n-C14:0) in the cytosol. Lysophospholipase L2 (2-acylglycerophosphoglycerol, n-C14:0) (EC 3.1.1.5), encoded by HM65_RS18440 or WP_000487668.1.
- 2-Acyl-sn-glycero-3-phosphoglycerol (n-C14:1) + H2O → Glycerophosphoglycerol + H+ + tetradecenoate (n-C14:1) in the cytosol. Lysophospholipase L2 (2-acylglycerophosphoglycerol, n-C14:1) (EC 3.1.1.5), encoded by WP_000487668.1 or HM65_RS18440.
- 2-Acyl-sn-glycero-3-phosphoglycerol (n-C16:0) + H2O → Glycerophosphoglycerol + H+ + Hexadecanoate (n-C16:0) in the cytosol. Lysophospholipase L2 (2-acylglycerophosphoglycerol, n-C16:0) (EC 3.1.1.5), encoded by WP_000487668.1 or HM65_RS18440.
- 2-Acyl-sn-glycero-3-phosphoglycerol (n-C16:1) + H2O → Glycerophosphoglycerol + H+ + Hexadecenoate (n-C16:1) in the cytosol. Lysophospholipase L2 (2-acylglycerophosphoglycerol, n-C16:1) (EC 3.1.1.5), encoded by WP_000487668.1 or HM65_RS18440.
- 2-Acyl-sn-glycero-3-phosphoglycerol (n-C18:0) + H2O → Glycerophosphoglycerol + H+ + octadecanoate (n-C18:0) in the cytosol. Lysophospholipase L2 (2-acylglycerophosphoglycerol, n-C18:0) (EC 3.1.1.5), encoded by WP_000487668.1 or HM65_RS18440.
- 2-Acyl-sn-glycero-3-phosphoglycerol (n-C18:1) + H2O → Glycerophosphoglycerol + H+ + octadecenoate (n-C18:1) in the cytosol. Lysophospholipase L2 (2-acylglycerophosphoglycerol, n-C18:1) (EC 3.1.1.5), encoded by HM65_RS18440 or WP_000487668.1.
- H2O + Serine phosphoethanolamine ⇌ O-phosphonatoethanaminium(1-) + H+ + L-serine in the cytosol. Serine-phosphoethanolamine ethanolaminephosphohydrolase, encoded by HM65_RS08770.
- CTP + O-phosphonatoethanaminium(1-) + H+ → CDP-ethanolamine(1-) + Diphosphate in the cytosol. Phosphoethanolamine Cytidyltransferase (EC 2.7.7.14), encoded by HM65_RS04820.
- 1-alkyl 2-acylglycerol + CDP-ethanolamine(1-) + H+ → 1-alkyl 2-acylglycerol 3-phosphoethanolamine + CMP + H2O in the cytosol. Alkyl Acylglycerol Phosphoethanolamine Transferase, encoded by HM65_RS11445 or WP_000964131.1.
- S-Adenosyl-L-methionine + O-phosphonatoethanaminium(1-) ⇌ N-methylethanolaminium phosphate(1-) + S-Adenosyl-L-homocysteine + H+ in the cytosol. S-Adenosyl-L-Methionine:Ethanolamine-Phosphate N-Methyltransferase (EC 2.1.1.103), encoded by WP_000139093.1.
- N-methylethanolaminium phosphate(1-) + CTP + H+ ⇌ CDP-N-methylethanolamine + Diphosphate in the cytosol. CTP:N-methylethanolamine-phosphate cytidylyltransferase, encoded by WP_000246149.1 or HM65_RS15435.